# Cardiolipin Biosynthesis CL(8:0/i-12:0/16:0/a-25:0) (SMP0428603)

Organism: Mus musculus
Category: Metabolite Pathway / Metabolic

## Summary
Cardiolipin (CL) is an important component of the inner mitochondrial membrane where it constitutes about 20% of the total lipid composition. It is essential for the optimal function of numerous enzymes that are involved in mitochondrial energy metabolism (Wikipedia). Cardiolipin biosynthesis occurs mainly in the mitochondria, but there also exists an alternative synthesis route for CDP-diacylglycerol that takes place in the endoplasmic reticulum. This second route may supplement this pathway. All membrane-localized enzymes are coloured dark green in the image. First, dihydroxyacetone phosphate (or glycerone phosphate) from glycolysis is used by the cytosolic enzyme glycerol-3-phosphate dehydrogenase [NAD(+)] to synthesize sn-glycerol 3-phosphate. Second, the mitochondrial outer membrane enzyme glycerol-3-phosphate acyltransferase esterifies an acyl-group to the sn-1 position of sn-glycerol 3-phosphate to form 1-acyl-sn-glycerol 3-phosphate (lysophosphatidic acid or LPA). Third, the enzyme 1-acyl-sn-glycerol-3-phosphate acyltransferase converts LPA into phosphatidic acid (PA or 1,2-diacyl-sn-glycerol 3-phosphate) by esterifying an acyl-group to the sn-2 position of the glycerol backbone. PA is then transferred to the inner mitochondrial membrane to continue cardiolipin synthesis. Fourth, magnesium-dependent phosphatidate cytidylyltransferase catalyzes the conversion of PA into CDP-diacylglycerol. Fifth, CDP-diacylglycerol--glycerol-3-phosphate 3-phosphatidyltransferase synthesizes phosphatidylglycerophosphate (PGP). Sixth, phosphatidylglycerophosphatase and protein-tyrosine phosphatase dephosphorylates PGP to form phosphatidylglycerol (PG). Last, cardiolipin synthase catalyzes the synthesis of cardiolipin by transferring a phosphatidyl group from a second CDP-diacylglycerol to PG. It requires a divalent metal cation cofactor.

## References
PMID 3027100, PMID 3755721, PMID 3015943, PMID 1721057, PMID 16682971, PMID 16141072